One subsystem of AGORA2 Myroides odoratimimus CCUG 12901, a genome-scale metabolic model of Myroides odoratimimus CCUG 12901, version 2.01: 4 reactions and 4 genes.
Reactions are grouped by the subsystem they have in other AGORA2 strains.

1. Adenine Phosphoribosyltransferase, EC 2.4.2.7, 2.4.2.8
   Adenine + 5-Phospho-alpha-D-ribose 1-diphosphate → AMP + Diphosphate  (cytoplasm)
   Genes: HMPREF9714_RS00245
   Rhea 16612; KEGG R00190; MetaNetX MNXR95482

2. Guanine Phosphoribosyltransferase, EC 2.4.2.22, 2.4.2.7, 2.4.2.8
   Guanine + 5-Phospho-alpha-D-ribose 1-diphosphate → GMP + Diphosphate  (cytoplasm)
   Genes: HMPREF9714_RS15675
   Rhea 25427; KEGG R01229; MetaNetX MNXR100409

3. Hypoxanthine Phosphoribosyltransferase (Hypoxanthine), EC 2.4.2.8
   Hypoxanthine + 5-Phospho-alpha-D-ribose 1-diphosphate → IMP + Diphosphate  (cytoplasm)
   Genes: HMPREF9714_RS15675
   Rhea 17976; KEGG R01132; MetaNetX MNXR100752

4. uracil phosphoribosyltransferase, EC 2.4.2.9
   5-Phospho-alpha-D-ribose 1-diphosphate + uracil → Diphosphate + UMP  (cytoplasm)
   Genes: (HMPREF9714_RS00260 or HMPREF9714_RS11845) and HMPREF9714_RS11845
   KEGG R00966; MetaNetX MNXR105142

Genes: HMPREF9714_RS00245, HMPREF9714_RS15675, HMPREF9714_RS00260, HMPREF9714_RS11845

Subsystem: Nucleotide salvage pathway